Organism: Saccharomyces cerevisiae
Category: Metabolic

Summary
The biosynthesis of cardiolipin (CL) begins in the endoplasmic reticulum. Glycerone phosphate interacts with an NADPH resulting in the release of NADP and glycerol 3-phosphate. Glycerol 3-phosphate reacts with glycerol-3-phosphate O-acyltransferase resulting in the release of 1-acyl-sn-glycerol 3-phosphate (lysophosphatidic acid or LysoPA). The resulting compound reacts with an acyl-CoA via lysophosphatidate acyltransferase, resulting in the release of a phosphatidic acid (PA or 1,2-diacyl-sn-glycerol 3-phosphate). Phosphatidic acid is transported to the mitochondrial outer membrane. Once in, it gets transported into the mitochondrial inner membrane. The phosphatidic acid reacts with cytidine triphosphate through a phosphatidate cytidyltransferase resulting in the release of a CDP-diacylglycerol (CDP-DG). The resulting compound reacts with a glycerol 3-phosphate through a CDP-diacylglycerol-glycerol-3-phosphate 3-phosphatidyltransferase resulting in the release of cytidine monophosphate and phosphatidylglycerophosphate (PGP). PGP reacts with phosphatidylglycerophosphatase GEP4 resulting in the release of phosphatidylglycerol (PG). PG reacts with a CDP-DG through a cardiolipin synthase resulting in the release of CL and cytidine monophosphate. Cardiolipin remodelling begins with the removal of an acyl chain to form 1-monolysocardiolipin (1-MLCL) via the lipase Cld1p. This is followed by the enzyme Taz1p transferring an acyl chain from a phospholipid (e.g. phosphatidylcholine) to reform cardiolipin.

Reactions
1. Hydrogen Ion + Glycerone phosphate + NADPH => NADP + Glycerol 3-phosphate
2. (2E)-Hexadecenoyl-CoA + Glycerol 3-phosphate => Coenzyme A + 1-palmitoylglycerol 3-phosphate; catalyst: Glycerol-3-phosphate O-acyltransferase (GPT2, SCT1)
3. Palmityl-CoA + 1-palmitoylglycerol 3-phosphate => Coenzyme A + PA(15:1(9Z)/15:1(9Z)); catalyst: oleoyl-CoA: lysophosphatidate acyltransferase (LOA1, ALE1, TGL4, SLC1, TGL5)
4. Transport: PA(15:1(9Z)/15:1(9Z)) [Mitochondrial Outer Membrane] => PA(15:1(9Z)/15:1(9Z)) [Inner Membrane]; transporter: Ups1/Mdm35p heterodimer (UPS1, MDM35)
5. Transport: PA(15:1(9Z)/15:1(9Z)) [Endoplasmic Reticulum] => PA(15:1(9Z)/15:1(9Z)) [Mitochondrial Outer Membrane]; transporter: ERMES COMPLEX (MMM1, MDM12, MDM10, MDM34)
6. Cytidine triphosphate + Hydrogen Ion + PA(15:1(9Z)/15:1(9Z)) => CDP-DG(15:1(9Z)/15:1(9Z)) + Pyrophosphate; catalyst: Phosphatidate cytidylyltransferase (CDS1, TAM41); EC 2.7.7.41
7. CDP-DG(15:1(9Z)/15:1(9Z)) + Glycerol 3-phosphate => PGP(15:1(9Z)/15:1(9Z)) + Cytidine monophosphate + Hydrogen Ion; catalyst: CDP-diacylglycerol--glycerol-3-phosphate 3-phosphatidyltransferase (PGS1); EC 2.7.8.5
8. PGP(15:1(9Z)/15:1(9Z)) + Water => PG(15:1(9Z)/15:1(9Z)) + Phosphate; catalyst: Phosphatidylglycerophosphatase GEP4, mitochondrial (GEP4); EC 3.1.3.27
9. PG(15:1(9Z)/15:1(9Z)) + CDP-DG(20:0/22:1(9Z)) => Cytidine monophosphate + CL(15:1(9Z)/15:1(9Z)/20:0/22:1(9Z)) + Hydrogen Ion; catalyst: Cardiolipin synthase (CMP-forming) (CRD1); EC 2.7.8.41
10. CL(15:1(9Z)/15:1(9Z)/20:0/22:1(9Z)) => CL(15:1(9Z)/15:1(9Z)/20:0/22:1(9Z)) (the change is not specified)
11. CL(15:1(9Z)/15:1(9Z)/20:0/22:1(9Z)) => 1-MLCL(0:0/16:0/16:0/16:0); catalyst: lipase Cldp1 (CENPK1137D_3078)
12. 1-MLCL(0:0/16:0/16:0/16:0) => 2-MLCL(16:0/16:0/16:0/0:0)
13. 2-MLCL(16:0/16:0/16:0/0:0) => 2-MLCL(16:0/16:0/16:0/0:0) (the change is not specified)
14. 2-MLCL(16:0/16:0/16:0/0:0) => CL(15:1(9Z)/15:1(9Z)/20:0/22:1(9Z)); catalyst: transacylase Taz1p (CENPK1137D_1833)

Proteins
Glycerol-3-phosphate O-acyltransferase 2 (GPT2, P36148); Glycerol-3-phosphate O-acyltransferase 1 (SCT1, P32784); acyl-CoA:lyso-phospholipid acyltransferase (ALE1, Q08548); Probable 1-acyl-sn-glycerol-3-phosphate acyltransferase (SLC1, P33333); Lipase 4 (TGL4, P36165); Lysophosphatidic acid:oleoyl-CoA acyltransferase 1 (LOA1, Q06508); Lipase 5 (TGL5, Q12043); CDP-diacylglycerol--glycerol-3-phosphate 3-phosphatidyltransferase (PGS1, P25578); Phosphatidate cytidylyltransferase, mitochondrial (TAM41, P53230); Phosphatidylglycerophosphatase GEP4, mitochondrial (GEP4, P38812); Protein UPS1, mitochondrial (UPS1, Q05776); Mitochondrial distribution and morphology protein 34 (MDM34, P53083); Phosphatidate cytidylyltransferase (CDS1, P38221); Mitochondrial distribution and morphology protein 35 (MDM35, O60200); Maintenance of mitochondrial morphology protein 1 (MMM1, P41800); Mitochondrial distribution and morphology protein 10 (MDM10, P18409); Mitochondrial distribution and morphology protein 12 (MDM12, Q92328); Cardiolipin synthase (CMP-forming) (CRD1, Q07560); lipase Cldp1 (CENPK1137D_3078, N1P9W4); transacylase Taz1p (CENPK1137D_1833, N1NWI7)

Metabolites
(2E)-Hexadecenoyl-CoA; 1-MLCL(0:0/16:0/16:0/16:0); 1-palmitoylglycerol 3-phosphate; 2-MLCL(16:0/16:0/16:0/0:0); CDP-DG(15:1(9Z)/15:1(9Z)); CDP-DG(20:0/22:1(9Z)); CL(15:1(9Z)/15:1(9Z)/20:0/22:1(9Z)); Coenzyme A; Cytidine monophosphate; Cytidine triphosphate; Glycerol 3-phosphate; Glycerone phosphate; Hydrogen Ion; NADP; NADPH; PA(15:1(9Z)/15:1(9Z)); PG(15:1(9Z)/15:1(9Z)); PGP(15:1(9Z)/15:1(9Z)); Palmityl-CoA; Phosphate; Pyrophosphate; Water

Pathway: Cardiolipin Biosynthesis CL(15:1(9Z)/15:1(9Z)/20:0/22:1(9Z)) (SMP0011451, PW012309)